A KEGG organism pathway
Organism: Bacillus thuringiensis BMB171 (Prokaryotes > Bacteria > Bacilli > Bacillus)
Derived from the reference map by orthology, which does not show that the pathway is active here.

Reaction sequence 1:
(1) beta-D-Glucose 6-phosphate => D-Glucono-1,5-lactone 6-phosphate. beta-D-Glucose 6-phosphate + NADP+ <=> D-Glucono-1,5-lactone 6-phosphate + NADPH + H+ (R02736, EC 1.1.1.363, 1.1.1.49). Catalysed by glucose-6-phosphate 1-dehydrogenase: zwf (BMB171_C3064). Alternatively: beta-D-Glucose 6-phosphate + NAD+ <=> D-Glucono-1,5-lactone 6-phosphate + NADH + H+ (R10907, EC 1.1.1.363). Catalysed by glucose-6-phosphate 1-dehydrogenase: zwf.
(2) D-Glucono-1,5-lactone 6-phosphate => 6-Phospho-D-gluconate. D-Glucono-1,5-lactone 6-phosphate + H2O <=> 6-Phospho-D-gluconate (R02035, EC 3.1.1.31). Catalysed by 6-phosphogluconolactonase: BMB171_C3058.
(3) 6-Phospho-D-gluconate => D-Ribulose 5-phosphate. 6-Phospho-D-gluconate + NADP+ <=> D-Ribulose 5-phosphate + CO2 + NADPH + H+ (R01528, EC 1.1.1.44). Catalysed by 6-phosphogluconate dehydrogenase: gnd (BMB171_C2002), BMB171_C3062. Alternatively: 6-Phospho-D-gluconate + NAD+ <=> D-Ribulose 5-phosphate + CO2 + NADH + H+ (R10221, EC 1.1.1.343). Catalysed by 6-phosphogluconate dehydrogenase: gnd, BMB171_C3062.
(4) D-Ribulose 5-phosphate <=> D-Xylulose 5-phosphate (R01529, EC 5.1.3.1). Catalysed by ribulose-phosphate 3-epimerase: rpe (BMB171_C3525).
(5) From the product of step 3: D-Ribulose 5-phosphate <=> D-Ribose 5-phosphate. D-Ribose 5-phosphate <=> D-Ribulose 5-phosphate (R01056, EC 5.3.1.6). Catalysed by ribose 5-phosphate isomerase A: rpiA (BMB171_C2500); ribose 5-phosphate isomerase B: BMB171_C4915.
(6) D-Ribose 5-phosphate + D-Xylulose 5-phosphate <=> Sedoheptulose 7-phosphate + D-Glyceraldehyde 3-phosphate. Sedoheptulose 7-phosphate + D-Glyceraldehyde 3-phosphate <=> D-Ribose 5-phosphate + D-Xylulose 5-phosphate (R01641, EC 2.2.1.1). Catalysed by transketolase: tkt1 (BMB171_C3063), tkt2 (BMB171_C3352).
(7) Sedoheptulose 7-phosphate + D-Glyceraldehyde 3-phosphate <=> D-Erythrose 4-phosphate + D-Fructose 6-phosphate (R08575, EC 2.2.1.2). Catalysed by transaldolase: BMB171_C0584, BMB171_C3061.
(8) D-Erythrose 4-phosphate + D-Xylulose 5-phosphate <=> D-Fructose 6-phosphate + D-Glyceraldehyde 3-phosphate. D-Fructose 6-phosphate + D-Glyceraldehyde 3-phosphate <=> D-Erythrose 4-phosphate + D-Xylulose 5-phosphate (R01067, EC 2.2.1.1). Catalysed by transketolase: tkt1, tkt2.
(9) D-Fructose 6-phosphate <=> alpha-D-Glucose 6-phosphate. alpha-D-Glucose 6-phosphate <=> D-Fructose 6-phosphate (R13199, EC 5.3.1.9). Catalysed by glucose-6-phosphate isomerase: pgi (BMB171_C4513).
(10) alpha-D-Glucose 6-phosphate <=> beta-D-Glucose 6-phosphate (R02739, EC 5.3.1.9). Catalysed by glucose-6-phosphate isomerase: pgi.

Reaction sequence 2:
(1) alpha-D-Glucose => alpha-D-Glucose 6-phosphate. ATP + alpha-D-Glucose <=> ADP + alpha-D-Glucose 6-phosphate (R01786, EC 2.7.1.2). Catalysed by glucokinase: glcK (BMB171_C3931).
(2) alpha-D-Glucose 6-phosphate <=> D-Fructose 6-phosphate. Reaction R13199 (pgi), as in step 9 of reaction sequence 1.
(3) D-Fructose 6-phosphate => D-Fructose 1,6-bisphosphate. ATP + D-Fructose 6-phosphate <=> ADP + D-Fructose 1,6-bisphosphate (R00756, EC 2.7.1.11). Catalysed by 6-phosphofructokinase 1: pfkA (BMB171_C4241).
(4) D-Fructose 1,6-bisphosphate <=> Glycerone phosphate + D-Glyceraldehyde 3-phosphate (R01068, EC 4.1.2.13). Catalysed by fructose-bisphosphate aldolase, class II: fba2 (BMB171_C4931).
(5) Glycerone phosphate <=> D-Glyceraldehyde 3-phosphate. D-Glyceraldehyde 3-phosphate <=> Glycerone phosphate (R01015, EC 5.3.1.1). Catalysed by triosephosphate isomerase (TIM): tpiA (BMB171_C4728).
(6) D-Glyceraldehyde 3-phosphate <=> 3-Phospho-D-glyceroyl phosphate. D-Glyceraldehyde 3-phosphate + Orthophosphate + NAD+ <=> 3-Phospho-D-glyceroyl phosphate + NADH + H+ (R01061, EC 1.2.1.12, 1.2.1.59). Catalysed by glyceraldehyde 3-phosphate dehydrogenase (phosphorylating): gap2 (BMB171_C4730); glyceraldehyde-3-phosphate dehydrogenase (NAD(P)+) (phosphorylating): gap1 (BMB171_C4226). Alternatively: D-Glyceraldehyde 3-phosphate + Orthophosphate + NADP+ <=> 3-Phospho-D-glyceroyl phosphate + NADPH + H+ (R01063, EC 1.2.1.59). Catalysed by glyceraldehyde-3-phosphate dehydrogenase (NAD(P)+) (phosphorylating): gap1.
(7) 3-Phospho-D-glyceroyl phosphate <=> 3-Phospho-D-glycerate. ATP + 3-Phospho-D-glycerate <=> ADP + 3-Phospho-D-glyceroyl phosphate (R01512, EC 2.7.2.3). Catalysed by phosphoglycerate kinase: pgk (BMB171_C4729).
(8) 3-Phospho-D-glycerate <=> 2-Phospho-D-glycerate. 2-Phospho-D-glycerate <=> 3-Phospho-D-glycerate (R01518, EC 5.4.2.11, 5.4.2.12). Catalysed by 2,3-bisphosphoglycerate-dependent phosphoglycerate mutase: BMB171_C1558, BMB171_C1846, gpm (BMB171_C2190), BMB171_C3418, BMB171_C4581; 2,3-bisphosphoglycerate-independent phosphoglycerate mutase: gpmI (BMB171_C4727).
(9) 2-Phospho-D-glycerate <=> Phosphoenolpyruvate. 2-Phospho-D-glycerate <=> Phosphoenolpyruvate + H2O (R00658, EC 4.2.1.11). Catalysed by enolase 1/2/3: eno (BMB171_C4725).
(10) Phosphoenolpyruvate => Pyruvate. ATP + Pyruvate <=> ADP + Phosphoenolpyruvate (R00200, EC 2.7.1.40). Catalysed by pyruvate kinase: pykA1 (BMB171_C3009), pyk (BMB171_C4240).

Reaction sequence 3:
(1) Acetyl-CoA + Oxaloacetate <=> Citrate. Citrate + CoA <=> Acetyl-CoA + H2O + Oxaloacetate (R00351, EC 2.3.3.1, 2.3.3.5). Catalysed by citrate synthase: mmgD (BMB171_C2056); 2-methylcitrate synthase: citZ (BMB171_C4237).
(2) Citrate => Isocitrate. Citrate <=> cis-Aconitate + H2O (R01325, EC 4.2.1.3). Catalysed by aconitate hydratase A / 2-methylisocitrate dehydratase: acnA (BMB171_C3290). Then: Isocitrate <=> cis-Aconitate + H2O (R01900, EC 4.2.1.3). Catalysed by aconitate hydratase A / 2-methylisocitrate dehydratase: acnA. Alternatively: Citrate <=> Isocitrate (R01324, EC 4.2.1.3). Catalysed by aconitate hydratase A / 2-methylisocitrate dehydratase: acnA.
(3) Isocitrate => 2-Oxoglutarate. Isocitrate + NADP+ <=> Oxalosuccinate + NADPH + H+ (R01899, EC 1.1.1.42). Catalysed by isocitrate dehydrogenase: citC (BMB171_C4236). Then: Oxalosuccinate <=> 2-Oxoglutarate + CO2 (R00268, EC 1.1.1.42). Catalysed by isocitrate dehydrogenase: citC. Alternatively: Isocitrate + NADP+ <=> 2-Oxoglutarate + CO2 + NADPH + H+ (R00267, EC 1.1.1.42). Catalysed by isocitrate dehydrogenase: citC.
(4) 2-Oxoglutarate + Enzyme N6-(lipoyl)lysine => [Dihydrolipoyllysine-residue succinyltransferase] S-succinyldihydrolipoyllysine. 2-Oxoglutarate + Thiamin diphosphate <=> 3-Carboxy-1-hydroxypropyl-ThPP + CO2 (R00621, EC 1.2.4.2). Catalysed by 2-oxoglutarate dehydrogenase E1 component: sucA (BMB171_C1110). Then: 3-Carboxy-1-hydroxypropyl-ThPP + Enzyme N6-(lipoyl)lysine <=> [Dihydrolipoyllysine-residue succinyltransferase] S-succinyldihydrolipoyllysine + Thiamin diphosphate (R03316, EC 1.2.4.2). Catalysed by 2-oxoglutarate dehydrogenase E1 component: sucA. Alternatively: 2-Oxoglutarate + Enzyme N6-(lipoyl)lysine <=> [Dihydrolipoyllysine-residue succinyltransferase] S-succinyldihydrolipoyllysine + CO2 (R01700, EC 1.2.4.2). Catalysed by 2-oxoglutarate dehydrogenase E1 component: sucA.
(5) [Dihydrolipoyllysine-residue succinyltransferase] S-succinyldihydrolipoyllysine => Succinyl-CoA + Enzyme N6-(dihydrolipoyl)lysine. Succinyl-CoA + Enzyme N6-(dihydrolipoyl)lysine <=> CoA + [Dihydrolipoyllysine-residue succinyltransferase] S-succinyldihydrolipoyllysine (R02570, EC 2.3.1.61). Catalysed by 2-oxoglutarate dehydrogenase E2 component (dihydrolipoamide succinyltransferase): odhB (BMB171_C1109).
(6) Enzyme N6-(dihydrolipoyl)lysine => Enzyme N6-(lipoyl)lysine. Enzyme N6-(dihydrolipoyl)lysine + NAD+ <=> Enzyme N6-(lipoyl)lysine + NADH + H+ (R07618, EC 1.8.1.4). Catalysed by dihydrolipoyl dehydrogenase: acoL (BMB171_C2483), pdhD (BMB171_C3633), bfmbC (BMB171_C3823).
* Alternative to steps 4-5: 2-Oxoglutarate <=> Succinyl-CoA. 2 Reduced ferredoxin + Succinyl-CoA + CO2 + 2 H+ <=> 2 Oxidized ferredoxin + 2-Oxoglutarate + CoA (R01197, EC 1.2.7.11, 1.2.7.3). Catalysed by 2-oxoglutarate/2-oxoacid ferredoxin oxidoreductase subunit alpha: BMB171_C3443; 2-oxoglutarate/2-oxoacid ferredoxin oxidoreductase subunit beta: BMB171_C3442.
(7) Succinyl-CoA <=> Succinate. ATP + Succinate + CoA <=> ADP + Orthophosphate + Succinyl-CoA (R00405, EC 6.2.1.5). Catalysed by succinyl-CoA synthetase alpha subunit: sucD (BMB171_C3500); succinyl-CoA synthetase beta subunit: sucC (BMB171_C3501). Alternatively: Succinyl-CoA + Acetate <=> Acetyl-CoA + Succinate (R10343, EC 2.8.3.18). Catalysed by succinyl-CoA:acetate CoA-transferase: BMB171_C1654.
(8) Succinate <=> Fumarate. Quinone + Succinate <=> Hydroquinone + Fumarate (R02164, EC 1.3.5.1). Catalysed by succinate dehydrogenase flavoprotein subunit: sdhA (BMB171_C4163); succinate dehydrogenase iron-sulfur subunit: sdhB (BMB171_C4162); succinate dehydrogenase cytochrome b subunit: sdhC (BMB171_C4164).
(9) Fumarate <=> (S)-Malate. (S)-Malate <=> Fumarate + H2O (R01082, EC 4.2.1.2). Catalysed by fumarate hydratase, class I: fumA (BMB171_C0410); fumarate hydratase, class II: fumC (BMB171_C1580).
(10) (S)-Malate => Oxaloacetate. (S)-Malate + NAD+ <=> Oxaloacetate + NADH + H+ (R00342, EC 1.1.1.37). Catalysed by malate dehydrogenase: mdh (BMB171_C4235). Alternatively: (S)-Malate + Quinone <=> Oxaloacetate + Hydroquinone (R00361, EC 1.1.5.4). Catalysed by malate dehydrogenase (quinone): mqo (BMB171_C2662).

Reaction sequence 4 (genes listed for only part of it):
(1) Oxaloacetate + Propanoyl-CoA <=> 2-Methylcitrate. 2-Methylcitrate + CoA <=> Propanoyl-CoA + Oxaloacetate + H2O (R00931, EC 2.3.3.5). Catalysed by 2-methylcitrate synthase: citZ.
(2) 2-Methylcitrate => 2-Methyl-trans-aconitate. Reaction R11263. No gene is listed for this step.
(3) 2-Methyl-trans-aconitate => (Z)-But-2-ene-1,2,3-tricarboxylate. Reaction R11264. No gene is listed for this step.
* Alternative to steps 2-3: 2-Methylcitrate => (Z)-But-2-ene-1,2,3-tricarboxylate. 2-Methylcitrate <=> (Z)-But-2-ene-1,2,3-tricarboxylate + H2O (R04424, EC 4.2.1.79). Catalysed by 2-methylcitrate dehydratase: prpD (BMB171_C2057).
(4) (Z)-But-2-ene-1,2,3-tricarboxylate <=> (2S,3R)-3-Hydroxybutane-1,2,3-tricarboxylate. (2S,3R)-3-Hydroxybutane-1,2,3-tricarboxylate <=> (Z)-But-2-ene-1,2,3-tricarboxylate + H2O (R04425, EC 4.2.1.99). Catalysed by aconitate hydratase A / 2-methylisocitrate dehydratase: acnA.
(5) (2S,3R)-3-Hydroxybutane-1,2,3-tricarboxylate <=> Succinate. (2S,3R)-3-Hydroxybutane-1,2,3-tricarboxylate <=> Pyruvate + Succinate (R00409, EC 4.1.3.30). Catalysed by isocitrate/methylisocitrate lyase: aceA (BMB171_C0994); methylisocitrate lyase: prpB (BMB171_C2058).
(6) Succinate <=> Fumarate. Reaction R02164 (sdhA, sdhB, sdhC), as in step 8 of reaction sequence 3.
(7) Fumarate <=> (S)-Malate. Reaction R01082 (fumA, fumC), as in step 9 of reaction sequence 3.
(8) (S)-Malate => Oxaloacetate. Reaction R00342 (mdh), as in step 10 of reaction sequence 3. Alternatively: Reaction R00361 (mqo), as in step 10 of reaction sequence 3.

Reaction sequence 5:
(1) Acetyl-CoA + Oxaloacetate <=> Citrate. Reaction R00351 (mmgD, citZ), as in step 1 of reaction sequence 3.
(2) Citrate => cis-Aconitate. Reaction R01325 (acnA), as in step 2 of reaction sequence 3.
(3) cis-Aconitate => Isocitrate. Reaction R01900 (acnA), as in step 2 of reaction sequence 3.
(4) Isocitrate => Glyoxylate. Isocitrate <=> Succinate + Glyoxylate (R00479, EC 4.1.3.1). Catalysed by isocitrate/methylisocitrate lyase: aceA.
(5) Acetyl-CoA + Glyoxylate <=> (S)-Malate. (S)-Malate + CoA <=> Acetyl-CoA + H2O + Glyoxylate (R00472, EC 2.3.3.9). Catalysed by malate synthase: aceB (BMB171_C0993).
(6) (S)-Malate <=> Oxaloacetate. Reaction R00342 (mdh), as in step 10 of reaction sequence 3.

Reaction sequence 6:
(1) Glycine + Lipoylprotein <=> [Protein]-S8-aminomethyldihydrolipoyllysine + CO2 (R03425, EC 1.4.4.2). Catalysed by glycine cleavage system P protein (glycine dehydrogenase) subunit 1: yqhJ (BMB171_C3877); glycine cleavage system P protein (glycine dehydrogenase) subunit 2: yqhK (BMB171_C3876).
(2) [Protein]-S8-aminomethyldihydrolipoyllysine + Tetrahydrofolate <=> Dihydrolipoylprotein + 5,10-Methylenetetrahydrofolate + Ammonia (R04125, EC 2.1.2.10). Catalysed by glycine cleavage system T protein (aminomethyltransferase): gcvT (BMB171_C3878).
(3) Dihydrolipoylprotein => Lipoylprotein. Dihydrolipoylprotein + NAD+ <=> Lipoylprotein + NADH + H+ (R03815, EC 1.8.1.4). Catalysed by dihydrolipoyl dehydrogenase: acoL, pdhD, bfmbC.
(4) From the substrate of step 2: Glycine + Tetrahydrofolate => Ammonia + 5,10-Methylenetetrahydrofolate. Glycine + Tetrahydrofolate + NAD+ <=> 5,10-Methylenetetrahydrofolate + Ammonia + CO2 + NADH + H+ (R01221, EC 1.4.1.27). Catalysed by glycine cleavage system P protein (glycine dehydrogenase) subunit 1: yqhJ; glycine cleavage system P protein (glycine dehydrogenase) subunit 2: yqhK; dihydrolipoyl dehydrogenase: acoL, pdhD, bfmbC; glycine cleavage system T protein (aminomethyltransferase): gcvT; glycine cleavage system H protein: gcvH (BMB171_C4600).

Reaction sequence 7:
(1) L-Serine => O-Acetyl-L-serine. L-Serine + Acetyl-CoA <=> O-Acetyl-L-serine + CoA (R00586, EC 2.3.1.30). Catalysed by serine O-acetyltransferase: cysE (BMB171_C0085).
(2) O-Acetyl-L-serine + Hydrogen sulfide => L-Cysteine. O-Acetyl-L-serine + Hydrogen sulfide <=> L-Cysteine + Acetate (R00897, EC 2.5.1.47). Catalysed by cysteine synthase: cysK1 (BMB171_C0063), cysK2 (BMB171_C1630).

Reaction sequence 8:
(1) Acetyl-CoA <=> Acetyl phosphate. Acetyl-CoA + Orthophosphate <=> CoA + Acetyl phosphate (R00230, EC 2.3.1.8). Catalysed by phosphate acetyltransferase: eutD (BMB171_C4982).
(2) Acetyl phosphate <=> Acetate. ATP + Acetate <=> ADP + Acetyl phosphate (R00315, EC 2.7.2.1). Catalysed by acetate kinase: ackA (BMB171_C4277).

Reaction sequence 9 (genes listed for only part of it):
(1) CO2 + D-Ribulose 1,5-bisphosphate => 3-Phospho-D-glycerate. Reaction R00024. No gene is listed for this step.
(2) 3-Phospho-D-glycerate <=> 3-Phospho-D-glyceroyl phosphate. Reaction R01512 (pgk), as in step 7 of reaction sequence 2.
(3) 3-Phospho-D-glyceroyl phosphate <=> D-Glyceraldehyde 3-phosphate. Reaction R01061 (gap2, gap1), as in step 6 of reaction sequence 2. Alternatively: Reaction R01063 (gap1), as in step 6 of reaction sequence 2.
(4) D-Glyceraldehyde 3-phosphate <=> Glycerone phosphate. Reaction R01015 (tpiA), as in step 5 of reaction sequence 2.
(5) D-Glyceraldehyde 3-phosphate + Glycerone phosphate <=> D-Fructose 1,6-bisphosphate. Reaction R01068 (fba2), as in step 4 of reaction sequence 2.
(6) D-Fructose 1,6-bisphosphate => D-Fructose 6-phosphate. D-Fructose 1,6-bisphosphate + H2O <=> D-Fructose 6-phosphate + Orthophosphate (R00762, EC 3.1.3.11). Catalysed by fructose-1,6-bisphosphatase II: fbp1 (BMB171_C4574), glpX (BMB171_C4929).
(7) D-Fructose 6-phosphate + D-Glyceraldehyde 3-phosphate <=> D-Erythrose 4-phosphate + D-Xylulose 5-phosphate. Reaction R01067 (tkt1, tkt2), as in step 8 of reaction sequence 1.
(8) D-Erythrose 4-phosphate + Glycerone phosphate => Sedoheptulose 1,7-bisphosphate. Sedoheptulose 1,7-bisphosphate <=> Glycerone phosphate + D-Erythrose 4-phosphate (R01829, EC 4.1.2.13). Catalysed by fructose-bisphosphate aldolase, class II: fba2.
(9) From the product of step 7: D-Erythrose 4-phosphate + D-Fructose 6-phosphate <=> Sedoheptulose 7-phosphate + D-Glyceraldehyde 3-phosphate. Reaction R08575 (BMB171_C0584, BMB171_C3061), as in step 7 of reaction sequence 1.
(10) From the product of step 8: Sedoheptulose 1,7-bisphosphate => Sedoheptulose 7-phosphate. Reaction R01845. No gene is listed for this step.
(11) Sedoheptulose 7-phosphate + D-Glyceraldehyde 3-phosphate <=> D-Ribose 5-phosphate + D-Xylulose 5-phosphate. Reaction R01641 (tkt1, tkt2), as in step 6 of reaction sequence 1.
(12) D-Ribose 5-phosphate <=> D-Ribulose 5-phosphate. Reaction R01056 (rpiA, BMB171_C4915), as in step 5 of reaction sequence 1.
(13) From the product of step 11: D-Xylulose 5-phosphate <=> D-Ribulose 5-phosphate. Reaction R01529 (rpe), as in step 4 of reaction sequence 1.
(14) D-Ribulose 5-phosphate => D-Ribulose 1,5-bisphosphate. Reaction R01523. No gene is listed for this step.

Reaction sequence 10 (genes listed for only part of it):
(1) Acetyl-CoA <=> Pyruvate. 2 Reduced ferredoxin + Acetyl-CoA + CO2 + 2 H+ <=> 2 Oxidized ferredoxin + Pyruvate + CoA (R01196, EC 1.2.7.11). Catalysed by 2-oxoglutarate/2-oxoacid ferredoxin oxidoreductase subunit alpha: BMB171_C3443; 2-oxoglutarate/2-oxoacid ferredoxin oxidoreductase subunit beta: BMB171_C3442.
(2) Pyruvate => Phosphoenolpyruvate. Reaction R00199 or R00206. No gene is listed for this step.
(3) Phosphoenolpyruvate => Oxaloacetate. Reaction R00345. No gene is listed for this step.
* Alternative to steps 2-3: Pyruvate => Oxaloacetate. ATP + Pyruvate + HCO3- <=> ADP + Orthophosphate + Oxaloacetate (R00344, EC 6.4.1.1). Catalysed by pyruvate carboxylase: pyc (BMB171_C3612).
(4) Oxaloacetate <=> (S)-Malate. Reaction R00342 (mdh), as in step 10 of reaction sequence 3.
(5) (S)-Malate <=> Fumarate. Reaction R01082 (fumA, fumC), as in step 9 of reaction sequence 3.
(6) Fumarate <=> Succinate. Reaction R02164 (sdhA, sdhB, sdhC), as in step 8 of reaction sequence 3.
(7) Succinate <=> Succinyl-CoA. Reaction R00405 (sucD, sucC), as in step 7 of reaction sequence 3.
(8) Succinyl-CoA <=> 2-Oxoglutarate. Reaction R01197 (BMB171_C3443, BMB171_C3442), as in the alternative to steps 4-5 of reaction sequence 3.
(9) 2-Oxoglutarate <=> Isocitrate. Reaction R00267 (citC), as in step 3 of reaction sequence 3.
(10) Isocitrate => cis-Aconitate. Reaction R01900 (acnA), as in step 2 of reaction sequence 3.
(11) cis-Aconitate => Citrate. Reaction R01325 (acnA), as in step 2 of reaction sequence 3.
(12) Citrate => (3S)-Citryl-CoA. Reaction R01322. No gene is listed for this step.
(13) (3S)-Citryl-CoA => Oxaloacetate + Acetyl-CoA. Reaction R00354. No gene is listed for this step.

Reaction sequence 11 (genes listed for only part of it):
(1) 3-Phospho-D-glycerate => 3-Phosphonooxypyruvate. 3-Phospho-D-glycerate + NAD+ <=> 3-Phosphonooxypyruvate + NADH + H+ (R01513, EC 1.1.1.95). Catalysed by D-3-phosphoglycerate dehydrogenase / 2-oxoglutarate reductase: BMB171_C2919.
(2) 3-Phosphonooxypyruvate => O-Phospho-L-serine. O-Phospho-L-serine + 2-Oxoglutarate <=> 3-Phosphonooxypyruvate + L-Glutamate (R04173, EC 2.6.1.52). Catalysed by phosphoserine aminotransferase: serC (BMB171_C2920).
(3) O-Phospho-L-serine => L-Serine. Reaction R00582. No gene is listed for this step.

Further reactions:
* Acetyl-CoA => Malonyl-CoA. ATP + Acetyl-CoA + HCO3- <=> ADP + Orthophosphate + Malonyl-CoA (R00742, EC 6.4.1.2). Catalysed by acetyl-CoA carboxylase, biotin carboxylase subunit: BMB171_C2243, accC (BMB171_C3844); acetyl-CoA carboxylase carboxyl transferase subunit alpha: accA (BMB171_C4242); acetyl-CoA carboxylase carboxyl transferase subunit beta: accD (BMB171_C4243); acetyl-CoA carboxylase biotin carboxyl carrier protein: BMB171_C2244, accB (BMB171_C3845).
* (S)-Methylmalonyl-CoA => (R)-Methylmalonyl-CoA. (R)-Methylmalonyl-CoA <=> (S)-Methylmalonyl-CoA (R02765, EC 5.1.99.1). Catalysed by methylmalonyl-CoA/ethylmalonyl-CoA epimerase: BMB171_C1701.
* Crotonoyl-CoA <=> (S)-3-Hydroxybutanoyl-CoA. (S)-3-Hydroxybutanoyl-CoA <=> Crotonoyl-CoA + H2O (R03026, EC 4.2.1.150). Catalysed by short-chain-enoyl-CoA hydratase: BMB171_C2246.
* (S)-3-Hydroxybutanoyl-CoA <=> Acetoacetyl-CoA. (S)-3-Hydroxybutanoyl-CoA + NAD+ <=> Acetoacetyl-CoA + NADH + H+ (R01975, EC 1.1.1.35). Catalysed by 3-hydroxyacyl-CoA dehydrogenase: BMB171_C4613.
* Acetoacetyl-CoA <=> Acetyl-CoA. 2 Acetyl-CoA <=> CoA + Acetoacetyl-CoA (R00238, EC 2.3.1.9). Catalysed by acetyl-CoA C-acetyltransferase: BMB171_C3300, BMB171_C3687, BMB171_C4940.
* Acetoacetyl-CoA <=> (R)-3-Hydroxybutanoyl-CoA. (R)-3-Hydroxybutanoyl-CoA + NADP+ <=> Acetoacetyl-CoA + NADPH + H+ (R01977, EC 1.1.1.36). Catalysed by acetoacetyl-CoA reductase: phbB (BMB171_C1160).
* (R)-3-Hydroxybutanoyl-CoA <=> Crotonoyl-CoA. (R)-3-Hydroxybutanoyl-CoA <=> Crotonoyl-CoA + H2O (R03027, EC 4.2.1.55). Catalysed by 3-hydroxybutyryl-CoA dehydratase: BMB171_C1156.
* (2S)-Ethylmalonyl-CoA <=> (2R)-Ethylmalonyl-CoA (R09979, EC 5.1.99.1). Catalysed by methylmalonyl-CoA/ethylmalonyl-CoA epimerase: BMB171_C1701.
* Hydrogen peroxide => Oxygen. 2 Hydrogen peroxide <=> Oxygen + 2 H2O (R00009, EC 1.11.1.6). Catalysed by catalase: BMB171_C0741, katB (BMB171_C1016), BMB171_C2704.
* Glycine => L-Serine. 5,10-Methylenetetrahydrofolate + Glycine + H2O <=> Tetrahydrofolate + L-Serine (R00945, EC 2.1.2.1). Catalysed by glycine hydroxymethyltransferase: glyA (BMB171_C4913).
* (S)-Malate <=> Pyruvate. (S)-Malate + NAD+ <=> Pyruvate + CO2 + NADH + H+ (R00214, EC 1.1.1.38). Catalysed by malate dehydrogenase (oxaloacetate-decarboxylating): BMB171_C0501, malS (BMB171_C1608), BMB171_C4245.
* Acetate => Acetyl-CoA. ATP + Acetate + CoA <=> AMP + Diphosphate + Acetyl-CoA (R00235, EC 6.2.1.1). Catalysed by acetyl-CoA synthetase: BMB171_C2248, BMB171_C4285, acsA (BMB171_C4302).
* Formate + Tetrahydrofolate => 10-Formyltetrahydrofolate. Tetrahydrofolate + Formate + ATP <=> ADP + Orthophosphate + 10-Formyltetrahydrofolate (R00943, EC 6.3.4.3). Catalysed by formate--tetrahydrofolate ligase: fhs (BMB171_C1888).
* 10-Formyltetrahydrofolate => 5,10-Methenyltetrahydrofolate. 5,10-Methenyltetrahydrofolate + H2O <=> 10-Formyltetrahydrofolate + H+ (R01655, EC 3.5.4.9). Catalysed by methylenetetrahydrofolate dehydrogenase (NADP+) / methenyltetrahydrofolate cyclohydrolase: folD (BMB171_C3841).
* 5,10-Methenyltetrahydrofolate => 5,10-Methylenetetrahydrofolate. 5,10-Methylenetetrahydrofolate + NADP+ <=> 5,10-Methenyltetrahydrofolate + NADPH (R01220, EC 1.5.1.5). Catalysed by methylenetetrahydrofolate dehydrogenase (NADP+) / methenyltetrahydrofolate cyclohydrolase: folD.
* Propanoyl-CoA => Propenoyl-CoA. Electron-transferring flavoprotein + Propanoyl-CoA <=> Reduced electron-transferring flavoprotein + Propenoyl-CoA (R04432, EC 1.3.8.1). Catalysed by butyryl-CoA dehydrogenase: BMB171_C4937.
* 3-Oxopropanoate => Acetyl-CoA. 3-Oxopropanoate + CoA + NAD+ <=> Acetyl-CoA + CO2 + NADH + H+ (R00705, EC 1.2.1.18, 1.2.1.27). Catalysed by malonate-semialdehyde dehydrogenase (acetylating) / methylmalonate-semialdehyde dehydrogenase: mmsA1 (BMB171_C2061).
* 3-Oxopropanoate => Acetyl-CoA. 3-Oxopropanoate + CoA + NADP+ <=> Acetyl-CoA + CO2 + NADPH + H+ (R00706, EC 1.2.1.18). Catalysed by malonate-semialdehyde dehydrogenase (acetylating) / methylmalonate-semialdehyde dehydrogenase: mmsA1.
* 2-Dehydro-3-deoxy-D-gluconate => 2-Dehydro-3-deoxy-6-phospho-D-gluconate. ATP + 2-Dehydro-3-deoxy-D-gluconate <=> ADP + 2-Dehydro-3-deoxy-6-phospho-D-gluconate (R01541, EC 2.7.1.45). Catalysed by 2-dehydro-3-deoxygluconokinase: BMB171_C4483.
* Oxaloacetate => Phosphoenolpyruvate. ATP + Oxaloacetate <=> ADP + Phosphoenolpyruvate + CO2 (R00341, EC 4.1.1.49). Catalysed by phosphoenolpyruvate carboxykinase (ATP): pckA (BMB171_C4403).
* D-Ribose 5-phosphate <=> 5-Phospho-alpha-D-ribose 1-diphosphate. ATP + D-Ribose 5-phosphate <=> AMP + 5-Phospho-alpha-D-ribose 1-diphosphate (R01049, EC 2.7.6.1). Catalysed by ribose-phosphate pyrophosphokinase: BMB171_C0045.
* Pyruvate => Acetyl-CoA. Pyruvate + CoA + NAD+ <=> Acetyl-CoA + CO2 + NADH + H+ (R00209, EC 1.2.1.104). Catalysed by pyruvate dehydrogenase E1 component subunit alpha: pdhA (BMB171_C3636); pyruvate dehydrogenase E1 component subunit beta: pdhB (BMB171_C3635); dihydrolipoyl dehydrogenase: acoL, pdhD, bfmbC; pyruvate dehydrogenase E2 component (dihydrolipoyllysine-residue acetyltransferase): acoC (BMB171_C2484), pdhC (BMB171_C3634).
* Butanoyl-CoA => Crotonoyl-CoA. Butanoyl-CoA + FAD <=> FADH2 + Crotonoyl-CoA (R01175, EC 1.3.8.1). Catalysed by butyryl-CoA dehydrogenase: BMB171_C4937.
* (S)-3-Hydroxybutanoyl-CoA <=> Acetoacetyl-CoA. (S)-3-Hydroxybutanoyl-CoA + NADP+ <=> Acetoacetyl-CoA + NADPH + H+ (R01976, EC 1.1.1.157). Catalysed by 3-hydroxybutyryl-CoA dehydrogenase: BMB171_C4939.
* D-Glyceraldehyde 3-phosphate => 3-Phospho-D-glycerate. D-Glyceraldehyde 3-phosphate + NADP+ + H2O <=> 3-Phospho-D-glycerate + NADPH + H+ (R01058, EC 1.2.1.9). Catalysed by glyceraldehyde-3-phosphate dehydrogenase (NADP+): gapN (BMB171_C0746).
* 2-Oxoglutarate => Succinyl-CoA. 2-Oxoglutarate + CoA + NAD+ <=> Succinyl-CoA + CO2 + NADH + H+ (R08549, EC 1.2.1.105). Catalysed by 2-oxoglutarate dehydrogenase E1 component: sucA; dihydrolipoyl dehydrogenase: acoL, pdhD, bfmbC; 2-oxoglutarate dehydrogenase E2 component (dihydrolipoamide succinyltransferase): odhB.
* alpha-D-Glucose 6-phosphate <=> beta-D-Fructose 6-phosphate (R02740, EC 5.3.1.9). Catalysed by glucose-6-phosphate isomerase: pgi.
* L-Serine => Ammonia + Pyruvate. L-Serine <=> Pyruvate + Ammonia (R00220, EC 4.3.1.17, 4.3.1.19). Catalysed by L-serine dehydratase: sdaAA2 (BMB171_C3800), sdaAB2 (BMB171_C3801); threonine dehydratase: ilvA (BMB171_C1647), tdcB (BMB171_C2160).
* Ammonia => Carbamoyl phosphate. ATP + Ammonia + HCO3- <=> ADP + Carbamoyl phosphate + H2O (R00150, EC 2.7.2.2). Catalysed by carbamate kinase: arcC (BMB171_C0351).
* Formate => CO2. Formate + NAD+ <=> H+ + CO2 + NADH (R00519, EC 1.17.1.9). Catalysed by formate dehydrogenase major subunit: BMB171_C0513, BMB171_C3248.
* D-Gluconic acid => 6-Phospho-D-gluconate. ATP + D-Gluconic acid <=> ADP + 6-Phospho-D-gluconate (R01737, EC 2.7.1.12). Catalysed by gluconokinase: gntK_2 (BMB171_C2000), gntK_1 (BMB171_C3059).
* Formaldehyde => Formate. S-Formylglutathione + H2O <=> Formate + Glutathione (R00527, EC 3.1.2.12). Catalysed by S-formylglutathione hydrolase: BMB171_P0007.
* Formaldehyde => Formate. S-(Hydroxymethyl)glutathione + NAD+ <=> S-Formylglutathione + NADH + H+ (R06983, EC 1.1.1.284). Catalysed by S-(hydroxymethyl)glutathione dehydrogenase / alcohol dehydrogenase: BMB171_C2803, BMB171_P0008.
* Formamide => Formate + Ammonia. Formamide + H2O <=> Formate + Ammonia (R00524, EC 3.5.1.49). Catalysed by formamidase: amiF (BMB171_C3603).
* Links beta-D-Glucose and D-Glucono-1,5-lactone. beta-D-Glucose + NAD+ <=> D-Glucono-1,5-lactone + NADH + H+ (R01520, EC 1.1.1.47). Catalysed by glucose 1-dehydrogenase: gdH (BMB171_C4353).
* Links beta-D-Glucose and D-Glucono-1,5-lactone. beta-D-Glucose + NADP+ <=> D-Glucono-1,5-lactone + NADPH + H+ (R01521, EC 1.1.1.47). Catalysed by glucose 1-dehydrogenase: gdH.

The pathway described above: Carbon metabolism - Bacillus thuringiensis BMB171
KEGG pathway btb01200
Class: Pathway map

Carbon metabolism is the most basic aspect of life. This map presents an overall view of central carbon metabolism, where the number of carbons is shown for each compound denoted by a circle, excluding a cofactor (CoA, CoM, THF, or THMPT) that is replaced by an asterisk. The map contains carbon utilization pathways of glycolysis (map00010), pentose phosphate pathway (map00030), and citrate cycle (map00020), and six known carbon fixation pathways (map00710 and map00720) as well as some pathways of methane metabolism (map00680). The six carbon fixation pathways are: (1) reductive pentose phosphate cycle (Calvin cycle) in plants and cyanobacteria that perform oxygenic photosynthesis, (2) reductive citrate cycle in photosynthetic green sulfur bacteria and some chemolithoautotrophs, (3) 3-hydroxypropionate bi-cycle in photosynthetic green nonsulfur bacteria, two variants of 4-hydroxybutyrate pathways in Crenarchaeota called (4) hydroxypropionate-hydroxybutyrate cycle and (5) dicarboxylate-hydroxybutyrate cycle, and (6) reductive acetyl-CoA pathway in methanogenic bacteria.

Modules complete in this genome:
* Cysteine biosynthesis, serine => cysteine (M00021)
* Citrate cycle, first carbon oxidation, oxaloacetate => 2-oxoglutarate (M00010)
* Citrate cycle, second carbon oxidation, 2-oxoglutarate => oxaloacetate (M00011)
* Glyoxylate cycle (M00012)
* Glycolysis, core module involving three-carbon compounds (M00002)
* Pentose phosphate pathway (Pentose phosphate cycle) (M00004)
* PRPP biosynthesis, ribose-5P => PRPP (M00005)
* Pentose phosphate pathway, oxidative phase, glucose-6P => ribulose-5P (M00006)
* Glycolysis (Embden-Meyerhof pathway), glucose => pyruvate (M00001)
* Pentose phosphate pathway, non-oxidative phase, fructose-6P => ribose-5P (M00007)
* Citrate cycle (TCA cycle, Krebs cycle) (M00009)
* Glycine cleavage system (M00621)
* Phosphate acetyltransferase-acetate kinase pathway, acetyl-CoA => acetate (M00579)
* Pyruvate oxidation, pyruvate => acetyl-CoA (M00307)
* Methylcitrate cycle (M00982)
